One subsystem of Path2Models BMID000000142264, a genome-scale metabolic model of Helicobacter pylori 2018: 1 reaction and 4 genes.
The model assigns no subsystems; reactions are grouped by the KEGG pathway of their KEGG reaction, so a group may be only a fragment of its pathway. Arrows are two-way because the pipeline did not curate directions.

- H(+) + malonyl-CoA(5-) + ADP + phosphate <-> acetyl-CoA(4-) + ATP + bicarbonate in the intracellular. Acetyl-CoA:carbon-dioxide ligase (ADP-forming) (EC 6.4.1.2), encoded by hp2018_0543 or hp2018_0936 or hp2018_1040 or hp2018_1041. KEGG R00742.

Subsystem: Aflatoxin biosynthesis